2014_05_13_model (marichards/methanococcus): Vitamin B6 metabolism
Organism: an organism or community that the file does not name
3 reactions and 3 genes.
The model file names no subsystems; reactions are grouped by the subsystem or pathway that their identifiers have in BiGG, VMH, KEGG or MetaCyc, so a group may be only a fragment of its pathway.

- H2O + 4-Phosphonooxy-threonine -> H + Phosphate + 4-Hydroxy-L-threonine in the cytosol. O-Phospho-4-hydroxy-L-threonine phospho-lyase (adding water) (EC 4.2.3.1), encoded by mmp0135.
- L-Glutamine + Glyceraldehyde3-phosphate + D-Ribulose5-phosphate -> 2 H + 3 H2O + Phosphate + L-Glutamate + Pyridoxal_phosphate in the cytosol. rxn05144, encoded by mmp103 or mmp1656.
- H + 2-Amino-3-oxo-4-phosphonooxybutyrate -> CO2 + 3-Amino-2-oxopropyl_phosphate in the cytosol. rxn05116, no gene assigned.